Lactobacillus secaliphilus strain DSM 17896 (Tjmoutinho/Lactobacillus): Thiamine metabolism
Organism: Limosilactobacillus secaliphilus
3 reactions and 3 genes.
The model file names no subsystems; reactions are grouped by the subsystem or pathway that their identifiers have in BiGG, VMH, KEGG or MetaCyc, so a group may be only a fragment of its pathway.

1. ATP:thiamine diphosphotransferase, EC 2.7.6.2
   ATP + Thiamin ⇌ AMP + TPP + H+  (cytosol)
   Genes: 396268_._3_._peg_._136

2. ATP:thiamin-phosphate phosphotransferase, EC 2.7.4.16
   ATP + H+ + Thiamine phosphate ⇌ ADP + TPP  (cytosol)
   Genes: 396268_._3_._peg_._112

3. 1-Deoxy-D-xylulose-5-phosphate pyruvate-lyase (carboxylating), EC 2.2.1.7
   Pyruvate + H+ + Glyceraldehyde3-phosphate → CO2 + 1-deoxy-D-xylulose5-phosphate  (cytosol)
   Genes: 396268_._3_._peg_._25